Cardiolipin Biosynthesis CL(22:5(4Z,7Z,10Z,13Z,16Z)/22:5(7Z,10Z,13Z,16Z,19Z)/18:0/14:0) (SMP0255208)

Organism: Homo sapiens
Category: Metabolite Pathway / Metabolic

Reactions among these elements:
1. Dihydroxyacetone phosphate + NADH => Glycerol 3-phosphate + NAD; catalysed by Glycerol-3-phosphate dehydrogenase [NAD(+)], cytoplasmic (GPD1)
2. Osbondoyl-CoA + Glycerol 3-phosphate => Coenzyme A + LysoPA(22:5(4Z,7Z,10Z,13Z,16Z)/0:0); catalysed by Glycerol-3-phosphate acyltransferase (GPAM)
3. LysoPA(22:5(4Z,7Z,10Z,13Z,16Z)/0:0) + Clupanodonoyl-CoA => PA(22:5(4Z,7Z,10Z,13Z,16Z)/22:5(7Z,10Z,13Z,16Z,19Z)) + Coenzyme A; catalysed by 1-Acyl-sn-glycerol-3-phosphate acyltransferase epsilon (AGPAT5)
4. Cytidine triphosphate + PA(22:5(4Z,7Z,10Z,13Z,16Z)/22:5(7Z,10Z,13Z,16Z,19Z)) => Pyrophosphate + CDP-DG(22:5(4Z,7Z,10Z,13Z,16Z)/22:5(7Z,10Z,13Z,16Z,19Z)); catalysed by Phosphatidate cytidylyltransferase 2 (CDS2)
5. CDP-DG(22:5(4Z,7Z,10Z,13Z,16Z)/22:5(7Z,10Z,13Z,16Z,19Z)) + Glycerol 3-phosphate => PGP(22:5(4Z,7Z,10Z,13Z,16Z)/22:5(7Z,10Z,13Z,16Z,19Z)) + Cytidine monophosphate; catalysed by CDP-diacylglycerol--glycerol-3-phosphate 3-phosphatidyltransferase, mitochondrial (PGS1)

Proteins:
Glycerol-3-phosphate dehydrogenase [NAD(+)], cytoplasmic (GPD1, P21695); 1-Acyl-sn-glycerol-3-phosphate acyltransferase epsilon (AGPAT5, Q9NUQ2); Phosphatidate cytidylyltransferase 2 (CDS2, O95674); CDP-diacylglycerol--glycerol-3-phosphate 3-phosphatidyltransferase, mitochondrial (PGS1, Q32NB8); Phosphatidylglycerophosphatase and protein-tyrosine phosphatase 1 (PTPMT1, Q8WUK0); Cardiolipin synthase (CRLS1, Q9UJA2); Glycerol-3-phosphate acyltransferase

Genes in the diagram:
GPAM

Metabolites:
CDP-DG(18:0/14:0); CDP-DG(22:5(4Z,7Z,10Z,13Z,16Z)/22:5(7Z,10Z,13Z,16Z,19Z)); Clupanodonoyl-CoA; Coenzyme A; Cytidine monophosphate; Cytidine triphosphate; Dihydroxyacetone phosphate; Glycerol 3-phosphate; Hydrogen Ion; LysoPA(22:5(4Z,7Z,10Z,13Z,16Z)/0:0); NAD; NADH; Osbondoyl-CoA; PA(22:5(4Z,7Z,10Z,13Z,16Z)/22:5(7Z,10Z,13Z,16Z,19Z)); PG(16:0/16:0); PGP(22:5(4Z,7Z,10Z,13Z,16Z)/22:5(7Z,10Z,13Z,16Z,19Z)); Phosphate; Pyrophosphate; Water

Summary:
Cardiolipin (CL) is an important component of the inner mitochondrial membrane where it constitutes about 20% of the total lipid composition. It is essential for the optimal function of numerous enzymes that are involved in mitochondrial energy metabolism (Wikipedia). Cardiolipin biosynthesis occurs mainly in the mitochondria, but there also exists an alternative synthesis route for CDP-diacylglycerol that takes place in the endoplasmic reticulum. This second route may supplement this pathway. All membrane-localized enzymes are coloured dark green in the image. First, dihydroxyacetone phosphate (or glycerone phosphate) from glycolysis is used by the cytosolic enzyme glycerol-3-phosphate dehydrogenase [NAD(+)] to synthesize sn-glycerol 3-phosphate. Second, the mitochondrial outer membrane enzyme glycerol-3-phosphate acyltransferase esterifies an acyl-group to the sn-1 position of sn-glycerol 3-phosphate to form 1-acyl-sn-glycerol 3-phosphate (lysophosphatidic acid or LPA). Third, the enzyme 1-acyl-sn-glycerol-3-phosphate acyltransferase converts LPA into phosphatidic acid (PA or 1,2-diacyl-sn-glycerol 3-phosphate) by esterifying an acyl-group to the sn-2 position of the glycerol backbone. PA is then transferred to the inner mitochondrial membrane to continue cardiolipin synthesis. Fourth, magnesium-dependent phosphatidate cytidylyltransferase catalyzes the conversion of PA into CDP-diacylglycerol. Fifth, CDP-diacylglycerol--glycerol-3-phosphate 3-phosphatidyltransferase synthesizes phosphatidylglycerophosphate (PGP). Sixth, phosphatidylglycerophosphatase and protein-tyrosine phosphatase dephosphorylates PGP to form phosphatidylglycerol (PG). Last, cardiolipin synthase catalyzes the synthesis of cardiolipin by transferring a phosphatidyl group from a second CDP-diacylglycerol to PG. It requires a divalent metal cation cofactor.

References:
PMID 16678169, PMID 21173190, PMID 22409430, PMID 16460752, PMID 24549054, PMID 7772607, PMID 14702039, PMID 17974005